AGORA2 Acinetobacter baumannii OIFC074, a genome-scale metabolic model of Acinetobacter baumannii OIFC074: subsystems with one or two reactions

Polycyclic aromatic hydrocarbon degradation
1. Salicylate hydroxylase (EC 1.14.13.1) (1H2NPTH)
   1-Hydroxy-2-naphthoate + 2 H+ + NADH + O2 -> 1,2-Naphthalenediol + CO2 + H2O + NAD+  (cytosol)
   Genes: ACIN5074_RS21570
2. salicylate,NADH:oxygen oxidoreductase (1-hydroxylating, decarboxylating) (SALCACD), EC 1.14.13.1
   H+ + NADH + O2 + Salicylic acid, o-Hydroxybenzoic acid -> Catechol + CO2 + H2O + NAD+  (cytosol)
   Genes: ACIN5074_RS21570

Carbon fixation pathways in prokaryotes
1. 3-Hydroxypropionyl-CoA hydro-lyase (3HPCOAHL)
   3-hydroxypropanoyl-CoA(4-) <-> H2O + acryloyl-CoA(4-)  (cytosol)
   Genes: ACIN5074_RS19965 or ACIN5074_RS15695 or ACIN5074_RS17275 or ACIN5074_RS05990 or ACIN5074_RS07585 or ACIN5074_RS22050

Aminobenzoate degradation
1. 4-Nitrophenyl phosphate phosphohydrolase (4NTPPH2), EC 3.1.3.1, 3.1.3.2, 3.1.3.41
   4-nitrophenyl phosphate(2-) + H2O -> H+ + phosphate + 4-Hydroxynitrobenzene, p-Nitrophenol  (cytosol)
   Genes: ACIN5074_RS15990

Phosphonate and phosphinate metabolism
1. 2 aminoethylphosphonate pyruvate transaminase (AEPPT), EC 2.6.1.37
   (2-Aminoethyl)phosphonate + Pyruvate -> L-alanine + Phosphonoacetaldehyde  (cytosol)
   Genes: ACIN5074_RS22080

Nucleotide sugar metabolism
1. Glucose-1-Phosphate Thymidylyltransferase (G1PTT), EC 2.7.7.24
   dTTP + D-Glucose 1-phosphate + H+ -> dTDP-glucose(2-) + Diphosphate  (cytosol)
2. DTDPglucose 4, 6-Dehydratase (TDPGDH), EC 4.2.1.46
   dTDP-glucose(2-) -> dTDP-4-dehydro-6-deoxy-alpha-D-glucose(2-) + H2O  (cytosol)

Galactose metabolism
1. UTP-Glucose-1-Phosphate Uridylyltransferase (GALU), EC 2.7.7.9
   D-Glucose 1-phosphate + H+ + UTP <-> Diphosphate + UDPglucose  (cytosol)
   Genes: ACIN5074_RS17100
2. UDPglucose 4-Epimerase (UDPG4E), EC 5.1.3.2
   UDPglucose <-> UDP-D-galactose(2-)  (cytosol)
   Genes: ACIN5074_RS17055 or ACIN5074_RS13005

tRNA Charging
1. glutamyl-tRNA reductase (GLUTRR), EC 1.2.1.70
   L-Glutamyl-tRNA(Glu) + H+ + NADPH -> L-Glutamate 1-semialdehyde + NADP+ + tRNA (Glu)  (cytosol)
   Genes: ACIN5074_RS18245
2. Glutamyl-tRNA synthetase (GLUTRS), EC 6.1.1.17
   ATP + L-glutamate + tRNA (Glu) -> AMP + L-Glutamyl-tRNA(Glu) + Diphosphate  (cytosol)
   Genes: ACIN5074_RS09535

Miscellaneous
1. Carboxylic Acid Dissociation (H2CO3D), EC 4.2.1.1
   CO2 + H2O <-> H+ + Bicarbonate  (cytosol)
   Genes: ACIN5074_RS09440 or ACIN5074_RS07790

Biosynthesis of siderophore group nonribosomal peptides
1. isochorismatase (ICHORT), EC 3.3.2.1
   H2O + Isochorismate -> 2,3-Dihydro-2,3-dihydroxybenzoate + Pyruvate  (cytosol)
   Genes: ACIN5074_RS09040

Transport, extracellular
1. Indole-3-pyruvate decarboxylase (INDPYRD), EC 4.1.1.43, 4.1.1.74
   H+ + Indolepyruvate <-> CO2 + indol-3-ylacetaldehyde  (cytosol)
   Genes: ACIN5074_RS20460

Aminophosphonate metabolism
1. phosphonoacetaldehyde hydrolase (PACTH), EC 3.11.1.1
   H2O + Phosphonoacetaldehyde -> Acetaldehyde + phosphate  (cytosol)
   Genes: ACIN5074_RS22075

Oxidative phosphorylation
1. Inorganic Diphosphatase (PPA), EC 3.6.1.1
   H2O + Diphosphate -> H+ + 2 phosphate  (cytosol)
   Genes: ACIN5074_RS19520

Starch and sucrose metabolism
1. alpha,alpha-trehalose-phosphate synthase (UDP-forming) (TRE6PS), EC 2.4.1.15
   D-Glucose 6-phosphate + UDPglucose -> H+ + alpha,alpha-Trehalose 6-phosphate + UDP  (cytosol)
   Genes: ACIN5074_RS14840
2. trehalose-phosphatase (TRE6PP), EC 3.1.3.12
   H2O + alpha,alpha-Trehalose 6-phosphate -> phosphate + Trehalose  (cytosol)
   Genes: ACIN5074_RS14845